Cardiolipin Biosynthesis CL(11:0/i-17:0/i-17:0/a-25:0) (SMP0188504)

Organism: Homo sapiens
Category: Metabolite Pathway / Metabolic

Description
Cardiolipin (CL) is an important component of the inner mitochondrial membrane where it constitutes about 20% of the total lipid composition. It is essential for the optimal function of numerous enzymes that are involved in mitochondrial energy metabolism (Wikipedia). Cardiolipin biosynthesis occurs mainly in the mitochondria, but there also exists an alternative synthesis route for CDP-diacylglycerol that takes place in the endoplasmic reticulum. This second route may supplement this pathway. All membrane-localized enzymes are coloured dark green in the image. First, dihydroxyacetone phosphate (or glycerone phosphate) from glycolysis is used by the cytosolic enzyme glycerol-3-phosphate dehydrogenase [NAD(+)] to synthesize sn-glycerol 3-phosphate. Second, the mitochondrial outer membrane enzyme glycerol-3-phosphate acyltransferase esterifies an acyl-group to the sn-1 position of sn-glycerol 3-phosphate to form 1-acyl-sn-glycerol 3-phosphate (lysophosphatidic acid or LPA). Third, the enzyme 1-acyl-sn-glycerol-3-phosphate acyltransferase converts LPA into phosphatidic acid (PA or 1,2-diacyl-sn-glycerol 3-phosphate) by esterifying an acyl-group to the sn-2 position of the glycerol backbone. PA is then transferred to the inner mitochondrial membrane to continue cardiolipin synthesis. Fourth, magnesium-dependent phosphatidate cytidylyltransferase catalyzes the conversion of PA into CDP-diacylglycerol. Fifth, CDP-diacylglycerol--glycerol-3-phosphate 3-phosphatidyltransferase synthesizes phosphatidylglycerophosphate (PGP). Sixth, phosphatidylglycerophosphatase and protein-tyrosine phosphatase dephosphorylates PGP to form phosphatidylglycerol (PG). Last, cardiolipin synthase catalyzes the synthesis of cardiolipin by transferring a phosphatidyl group from a second CDP-diacylglycerol to PG. It requires a divalent metal cation cofactor.

Proteins
Glycerol-3-phosphate dehydrogenase [NAD(+)], cytoplasmic (GPD1, P21695); 1-Acyl-sn-glycerol-3-phosphate acyltransferase epsilon (AGPAT5, Q9NUQ2); Phosphatidate cytidylyltransferase 2 (CDS2, O95674); CDP-diacylglycerol--glycerol-3-phosphate 3-phosphatidyltransferase, mitochondrial (PGS1, Q32NB8); Phosphatidylglycerophosphatase and protein-tyrosine phosphatase 1 (PTPMT1, Q8WUK0); Cardiolipin synthase (CRLS1, Q9UJA2); Glycerol-3-phosphate acyltransferase

Genes in the diagram
GPAM

Metabolites
CDP-DG(i-17:0/a-25:0); Coenzyme A; Cytidine monophosphate; Cytidine triphosphate; Dihydroxyacetone phosphate; Glycerol 3-phosphate; Hydrogen Ion; Isoheptadecanoyl-CoA; NAD; NADH; PG(16:0/16:0); Phosphate; Pyrophosphate; Undecanoyl-CoA; Water

Reactions among these elements
1. Dihydroxyacetone phosphate + NADH => Glycerol 3-phosphate + NAD; catalyst: Glycerol-3-phosphate dehydrogenase [NAD(+)], cytoplasmic (GPD1)

References
PMID 16678169, PMID 21173190, PMID 22409430, PMID 18238778, PMID 24549054, PMID 7772607, PMID 14702039, PMID 17974005